Microbial metabolism in diverse environments - Edaphobacter paludis
KEGG pathway epl01120
Organism: Edaphobacter paludis (Prokaryotes > Bacteria > Acidobacteriota > Edaphobacter)
The steps and any description are KEGG's general ones. This genome's genes are matched to them by orthology.
Only part of this genome's gene assignments is listed here.
Class: Pathway map

Pentose phosphate pathway, oxidative phase, glucose-6P => ribulose-5P (module M00006, complete in this genome)
Step 1: beta-D-Glucose 6-phosphate <=> D-Glucono-1,5-lactone 6-phosphate. beta-D-Glucose 6-phosphate + NADP+ <=> D-Glucono-1,5-lactone 6-phosphate + NADPH + H+ (R02736, EC 1.1.1.363, 1.1.1.49). Catalysed by glucose-6-phosphate 1-dehydrogenase: zwf (P4G45_01835), zwf (P4G45_16710). Alternatively: beta-D-Glucose 6-phosphate + NAD+ <=> D-Glucono-1,5-lactone 6-phosphate + NADH + H+ (R10907, EC 1.1.1.363). Catalysed by glucose-6-phosphate 1-dehydrogenase: zwf.
Step 2: D-Glucono-1,5-lactone 6-phosphate <=> 6-Phospho-D-gluconate. D-Glucono-1,5-lactone 6-phosphate + H2O <=> 6-Phospho-D-gluconate (R02035, EC 3.1.1.31). Catalysed by 6-phosphogluconolactonase: pgl (P4G45_01840).
Step 3: 6-Phospho-D-gluconate <=> D-Ribulose 5-phosphate. 6-Phospho-D-gluconate + NADP+ <=> D-Ribulose 5-phosphate + CO2 + NADPH + H+ (R01528, EC 1.1.1.44). Catalysed by 6-phosphogluconate dehydrogenase: gnd (P4G45_01830), gnd (P4G45_01875), gnd (P4G45_16705). Alternatively: 6-Phospho-D-gluconate + NAD+ <=> D-Ribulose 5-phosphate + CO2 + NADH + H+ (R10221, EC 1.1.1.343). Catalysed by 6-phosphogluconate dehydrogenase: gnd.

Pentose phosphate pathway, non-oxidative phase, fructose-6P => ribose-5P (module M00007, complete in this genome)
Step 1: D-Fructose 6-phosphate + D-Glyceraldehyde 3-phosphate <=> D-Erythrose 4-phosphate + D-Xylulose 5-phosphate (R01067, EC 2.2.1.1). Catalysed by transketolase: tkt (P4G45_01805).
Step 2: D-Erythrose 4-phosphate + D-Fructose 6-phosphate <=> Sedoheptulose 7-phosphate + D-Glyceraldehyde 3-phosphate. Reaction R08575.
Step 3: Sedoheptulose 7-phosphate + D-Glyceraldehyde 3-phosphate <=> D-Ribose 5-phosphate + D-Xylulose 5-phosphate (R01641, EC 2.2.1.1). Catalysed by transketolase: tkt.
Step 4: D-Xylulose 5-phosphate <=> D-Ribulose 5-phosphate. D-Ribulose 5-phosphate <=> D-Xylulose 5-phosphate (R01529, EC 5.1.3.1). Catalysed by ribulose-phosphate 3-epimerase: rpe (P4G45_15440).
Step 5: D-Ribulose 5-phosphate <=> D-Ribose 5-phosphate. D-Ribose 5-phosphate <=> D-Ribulose 5-phosphate (R01056, EC 5.3.1.6). Catalysed by ribose 5-phosphate isomerase B: rpiB (P4G45_01815).

CAM (Crassulacean acid metabolism), dark (module M00168, complete in this genome)
Step 1: Phosphoenolpyruvate + CO2 <=> Oxaloacetate. Orthophosphate + Oxaloacetate <=> H2O + Phosphoenolpyruvate + CO2 (R00345, EC 4.1.1.31). Catalysed by phosphoenolpyruvate carboxylase: ppc (P4G45_15295).
Step 2: Oxaloacetate <=> (S)-Malate. (S)-Malate + NAD+ <=> Oxaloacetate + NADH + H+ (R00342, EC 1.1.1.37). Catalysed by malate dehydrogenase: mdh (P4G45_12135).

Pentose phosphate pathway (Pentose phosphate cycle) (module M00004, partly present)
Step 1: beta-D-Glucose 6-phosphate <=> D-Glucono-1,5-lactone 6-phosphate. Reaction R02736 (zwf), as in step 1 of module M00006. Alternatively: Reaction R10907 (zwf), as in step 1 of module M00006.
Step 2: D-Glucono-1,5-lactone 6-phosphate <=> 6-Phospho-D-gluconate. Reaction R02035 (pgl), as in step 2 of module M00006.
Step 3: 6-Phospho-D-gluconate <=> D-Ribulose 5-phosphate. Reaction R01528 (gnd), as in step 3 of module M00006. Alternatively: Reaction R10221 (gnd), as in step 3 of module M00006.
Step 4: D-Ribulose 5-phosphate <=> D-Xylulose 5-phosphate. Reaction R01529 (rpe), as in step 4 of module M00007.
Step 5: From the product of step 3: D-Ribulose 5-phosphate <=> D-Ribose 5-phosphate. Reaction R01056 (rpiB), as in step 5 of module M00007.
Step 6: D-Ribose 5-phosphate + D-Xylulose 5-phosphate <=> Sedoheptulose 7-phosphate + D-Glyceraldehyde 3-phosphate. Reaction R01641 (tkt), as in step 3 of module M00007.
Step 7: Sedoheptulose 7-phosphate + D-Glyceraldehyde 3-phosphate <=> D-Erythrose 4-phosphate + D-Fructose 6-phosphate. Reaction R08575.
Step 8: D-Erythrose 4-phosphate + D-Xylulose 5-phosphate <=> D-Fructose 6-phosphate + D-Glyceraldehyde 3-phosphate. Reaction R01067 (tkt), as in step 1 of module M00007.
Step 9: D-Fructose 6-phosphate <=> alpha-D-Glucose 6-phosphate. alpha-D-Glucose 6-phosphate <=> D-Fructose 6-phosphate (R13199, EC 5.3.1.9). Catalysed by glucose-6-phosphate isomerase: pgi (P4G45_11830).
Step 10: alpha-D-Glucose 6-phosphate <=> beta-D-Glucose 6-phosphate (R02739, EC 5.3.1.9). Catalysed by glucose-6-phosphate isomerase: pgi.

Further reactions
  Acetyl-CoA <=> Malonyl-CoA. ATP + Acetyl-CoA + HCO3- <=> ADP + Orthophosphate + Malonyl-CoA (R00742, EC 6.4.1.2). Catalysed by acetyl-CoA carboxylase, biotin carboxylase subunit: accC (P4G45_11200), accC (P4G45_16475); acetyl-CoA carboxylase carboxyl transferase subunit beta: accD (P4G45_00145); acetyl-CoA carboxylase biotin carboxyl carrier protein: accB (P4G45_11205).
  (R)-Methylmalonyl-CoA <=> Succinyl-CoA (R00833, EC 5.4.99.2). Catalysed by methylmalonyl-CoA mutase, C-terminal domain: P4G45_11880.
  Succinate <=> Fumarate. Quinone + Succinate <=> Hydroquinone + Fumarate (R02164, EC 1.3.5.1). Catalysed by succinate dehydrogenase flavoprotein subunit: sdhA (P4G45_05700); succinate dehydrogenase iron-sulfur subunit: sdhB (P4G45_05695).
  Fumarate <=> (S)-Malate. (S)-Malate <=> Fumarate + H2O (R01082, EC 4.2.1.2). Catalysed by fumarate hydratase, class I: P4G45_03165.
  Catechol <=> 2-Hydroxymuconate semialdehyde. Catechol + Oxygen <=> 2-Hydroxymuconate semialdehyde (R00816, EC 1.13.11.2). Catalysed by catechol 2,3-dioxygenase: P4G45_12815.
  4-Methylcatechol <=> 2-Hydroxy-5-methyl-cis,cis-muconic semialdehyde. 4-Methylcatechol + Oxygen <=> 2-Hydroxy-5-methyl-cis,cis-muconic semialdehyde (R05295, EC 1.13.11.2). Catalysed by catechol 2,3-dioxygenase: P4G45_12815.
  Pyruvate <=> Phosphoenolpyruvate. ATP + Pyruvate + H2O <=> AMP + Phosphoenolpyruvate + Orthophosphate (R00199, EC 2.7.9.2). Catalysed by pyruvate, water dikinase: ppsA (P4G45_06345).
  Succinate <=> Succinyl-CoA. ATP + Succinate + CoA <=> ADP + Orthophosphate + Succinyl-CoA (R00405, EC 6.2.1.5). Catalysed by succinyl-CoA synthetase alpha subunit: sucD (P4G45_02460); succinyl-CoA synthetase beta subunit: sucC (P4G45_02455).
  3-Phospho-D-glyceroyl phosphate <=> D-Glyceraldehyde 3-phosphate. D-Glyceraldehyde 3-phosphate + Orthophosphate + NAD+ <=> 3-Phospho-D-glyceroyl phosphate + NADH + H+ (R01061, EC 1.2.1.12). Catalysed by glyceraldehyde 3-phosphate dehydrogenase (phosphorylating): gap (P4G45_09900).
  D-Glyceraldehyde 3-phosphate <=> Glycerone phosphate (R01015, EC 5.3.1.1). Catalysed by triosephosphate isomerase (TIM): tpiA (P4G45_09925).
  (S)-2-Hydroxyglutarate <=> 2-Oxoglutarate. (S)-2-Hydroxyglutarate + Quinone <=> 2-Oxoglutarate + Hydroquinone (R12217, EC 1.1.5.13). Catalysed by (S)-2-hydroxyglutarate dehydrogenase: lhgO (P4G45_11005).
  Glycine <=> L-Serine. 5,10-Methylenetetrahydrofolate + Glycine + H2O <=> Tetrahydrofolate + L-Serine (R00945, EC 2.1.2.1). Catalysed by glycine hydroxymethyltransferase: glyA (P4G45_00210).
  2-Phospho-D-glycerate <=> Phosphoenolpyruvate. 2-Phospho-D-glycerate <=> Phosphoenolpyruvate + H2O (R00658, EC 4.2.1.11). Catalysed by enolase 1/2/3: eno (P4G45_10715).
  Acetate <=> Acetyl-CoA. ATP + Acetate + CoA <=> AMP + Diphosphate + Acetyl-CoA (R00235, EC 6.2.1.1). Catalysed by acetyl-CoA synthetase: acs (P4G45_07020).
  (2R)-3-Sulfolactate <=> 3-Sulfopyruvate. (2R)-3-Sulfolactate + NAD+ <=> 3-Sulfopyruvate + NADH + H+ (R07136, EC 1.1.1.37). Catalysed by malate dehydrogenase: mdh.
  L-Aspartate <=> 4-Phospho-L-aspartate. ATP + L-Aspartate <=> ADP + 4-Phospho-L-aspartate (R00480, EC 2.7.2.4). Catalysed by aspartate kinase: lysC (P4G45_03310).
  D-Galacturonate <=> D-Tagaturonate (R01983, EC 5.3.1.12). Catalysed by glucuronate isomerase: uxaC (P4G45_08660).
  2-Dehydro-3-deoxy-6-phospho-D-gluconate <=> Pyruvate + D-Glyceraldehyde 3-phosphate. 2-Dehydro-3-deoxy-6-phospho-D-gluconate <=> D-Glyceraldehyde 3-phosphate + Pyruvate (R05605, EC 4.1.2.14). Catalysed by 2-dehydro-3-deoxyphosphogluconate aldolase / (4S)-4-hydroxy-2-oxoglutarate aldolase: eda (P4G45_06700).
  Sulfate <=> Adenylyl sulfate. ATP + Sulfate <=> Diphosphate + Adenylyl sulfate (R00529, EC 2.7.7.4). Catalysed by sulfate adenylyltransferase subunit 1: cysN (P4G45_13985); sulfate adenylyltransferase subunit 2: cysD (P4G45_13990).
  Fumarate + Acetoacetate <=> 4-Fumarylacetoacetate. Acetoacetate + Fumarate <=> 4-Fumarylacetoacetate + H2O (R01364, EC 3.7.1.2). Catalysed by fumarylacetoacetase: fahA (P4G45_10600).
  Pyruvate <=> Phosphoenolpyruvate. ATP + Pyruvate <=> ADP + Phosphoenolpyruvate (R00200, EC 2.7.1.40). Catalysed by pyruvate kinase: pyk (P4G45_12700).
  Pyruvate <=> Acetyl-CoA. Pyruvate + CoA + NAD+ <=> Acetyl-CoA + CO2 + NADH + H+ (R00209, EC 1.2.1.104). Catalysed by pyruvate dehydrogenase E1 component: aceE (P4G45_10145); dihydrolipoyl dehydrogenase: lpdA (P4G45_00340); pyruvate dehydrogenase E2 component (dihydrolipoyllysine-residue acetyltransferase): sucB (P4G45_00325).
  Pyruvate + Succinate semialdehyde <=> 2,4-Dihydroxyhept-2-enedioate. Succinate semialdehyde + Pyruvate <=> 2,4-Dihydroxyhept-2-enedioate (R01647, EC 4.1.2.52). Catalysed by 4-hydroxy-2-oxoheptanedioate aldolase: P4G45_02205.
  2-Oxoglutarate <=> Succinyl-CoA. 2-Oxoglutarate + CoA + NAD+ <=> Succinyl-CoA + CO2 + NADH + H+ (R08549, EC 1.2.1.105). Catalysed by dihydrolipoyl dehydrogenase: lpdA.
  L-Glutamate <=> L-Glutamyl-tRNA(Glu). tRNA(Glu) + L-Glutamate + ATP <=> L-Glutamyl-tRNA(Glu) + Diphosphate + AMP (R05578, EC 6.1.1.17). Catalysed by glutamyl-tRNA synthetase: gltX (P4G45_06530).
  L-Glutamyl-tRNA(Glu) <=> (S)-4-Amino-5-oxopentanoate. L-Glutamyl-tRNA(Glu) + NADPH + H+ <=> (S)-4-Amino-5-oxopentanoate + tRNA(Glu) + NADP+ (R04109, EC 1.2.1.70). Catalysed by glutamyl-tRNA reductase: hemA (P4G45_09980).
  (S)-4-Amino-5-oxopentanoate <=> 5-Aminolevulinate. 5-Aminolevulinate <=> (S)-4-Amino-5-oxopentanoate (R02272, EC 5.4.3.8). Catalysed by glutamate-1-semialdehyde 2,1-aminomutase: hemL (P4G45_15255).
  5-Aminolevulinate <=> Porphobilinogen. 2 5-Aminolevulinate <=> Porphobilinogen + 2 H2O (R00036, EC 4.2.1.24). Catalysed by porphobilinogen synthase: hemB (P4G45_00350).
  Porphobilinogen <=> Hydroxymethylbilane. 4 Porphobilinogen + H2O <=> Hydroxymethylbilane + 4 Ammonia (R00084, EC 2.5.1.61). Catalysed by hydroxymethylbilane synthase: hemC (P4G45_09990).
  Uroporphyrinogen III <=> Precorrin 2. 2 S-Adenosyl-L-methionine + Uroporphyrinogen III <=> 2 S-Adenosyl-L-homocysteine + Precorrin 2 (R03194, EC 2.1.1.107). Catalysed by uroporphyrin-III C-methyltransferase / precorrin-2 dehydrogenase / sirohydrochlorin ferrochelatase: cobA (P4G45_11785).
  Precorrin 2 <=> Sirohydrochlorin. Precorrin 2 + NAD+ <=> Sirohydrochlorin + NADH + H+ (R03947, EC 1.3.1.76). Catalysed by uroporphyrin-III C-methyltransferase / precorrin-2 dehydrogenase / sirohydrochlorin ferrochelatase: cobA.
  3-Phospho-D-glycerate <=> 3-Phosphonooxypyruvate. 3-Phospho-D-glycerate + NAD+ <=> 3-Phosphonooxypyruvate + NADH + H+ (R01513, EC 1.1.1.95). Catalysed by D-3-phosphoglycerate dehydrogenase / 2-oxoglutarate reductase: serA (P4G45_02710).
  L-Serine <=> 5,10-Methylenetetrahydromethanopterin. L-Serine + 5,6,7,8-Tetrahydromethanopterin <=> 5,10-Methylenetetrahydromethanopterin + Glycine + H2O (R09099, EC 2.1.2.1). Catalysed by glycine hydroxymethyltransferase: glyA.
  2-Phospho-D-glycerate <=> 3-Phospho-D-glycerate (R01518, EC 5.4.2.12). Catalysed by 2,3-bisphosphoglycerate-independent phosphoglycerate mutase: gpmI (P4G45_10700).
  alpha-D-Glucose 6-phosphate <=> beta-D-Fructose 6-phosphate (R02740, EC 5.3.1.9). Catalysed by glucose-6-phosphate isomerase: pgi.
  Homogentisate <=> 4-Maleylacetoacetate. Homogentisate + Oxygen <=> 4-Maleylacetoacetate (R02519, EC 1.13.11.5). Catalysed by homogentisate 1,2-dioxygenase: hmgA (P4G45_10590).
  Formate <=> CO2. Formate + NAD+ <=> H+ + CO2 + NADH (R00519, EC 1.17.1.9). Catalysed by formate dehydrogenase major subunit: fdhF (P4G45_02740), fdhF (P4G45_06305).
  2,3-Dihydroxytoluene <=> 2-Hydroxy-6-keto-2,4-heptadienoate. 2,3-Dihydroxytoluene + Oxygen <=> 2-Hydroxy-6-keto-2,4-heptadienoate (R04089, EC 1.13.11.2). Catalysed by catechol 2,3-dioxygenase: P4G45_12815.
  Ammonia <=> L-Glutamine. ATP + L-Glutamate + Ammonia <=> ADP + Orthophosphate + L-Glutamine (R00253, EC 6.3.1.2). Catalysed by glutamine synthetase: P4G45_05285.
  D-Glucose 1-phosphate <=> UDP-glucose. UTP + D-Glucose 1-phosphate <=> Diphosphate + UDP-glucose (R00289, EC 2.7.7.9). Catalysed by UTP--glucose-1-phosphate uridylyltransferase: galU (P4G45_15540).
  Ethanol <=> Acetaldehyde. Ethanol + NADP+ <=> Acetaldehyde + NADPH + H+ (R00746, EC 1.1.1.2). Catalysed by alcohol dehydrogenase (NADP+): P4G45_03020.
  Ethanol <=> Acetaldehyde. Ethanol + NAD+ <=> Acetaldehyde + NADH + H+ (R00754, EC 1.1.1.1). Catalysed by alcohol dehydrogenase, propanol-preferring: P4G45_05835.
  alpha-D-Glucose <=> beta-D-Glucose (R01602, EC 5.1.3.3). Catalysed by aldose 1-epimerase: P4G45_02480.
  beta-D-Glucose <=> beta-D-Glucose 6-phosphate. ATP + beta-D-Glucose <=> ADP + beta-D-Glucose 6-phosphate (R01600, EC 2.7.1.2). Catalysed by glucokinase: glk (P4G45_01845); glucokinase: P4G45_14905.
  alpha-D-Glucose <=> alpha-D-Glucose 6-phosphate. ATP + alpha-D-Glucose <=> ADP + alpha-D-Glucose 6-phosphate (R01786, EC 2.7.1.2). Catalysed by glucokinase: glk; glucokinase: P4G45_14905.
  D-Glucose 1-phosphate <=> alpha-D-Glucose 6-phosphate (R00959, EC 5.4.2.2). Catalysed by phosphoglucomutase: pgm (P4G45_06820).
  Benzoyl phosphate <=> Benzoate. Benzoyl phosphate + H2O <=> Benzoate + Orthophosphate (R01421, EC 3.6.1.7). Catalysed by acylphosphatase: P4G45_03010.
  D-Glucuronate <=> D-Fructuronate (R01482, EC 5.3.1.12). Catalysed by glucuronate isomerase: uxaC.
  Pyridoxamine <=> Pyridoxal. Pyridoxamine + H2O + Oxygen <=> Pyridoxal + Ammonia + Hydrogen peroxide (R01710, EC 1.4.3.5). Catalysed by pyridoxamine 5'-phosphate oxidase: pdxH (P4G45_04610).
  Pyridoxine <=> Pyridoxal. Pyridoxine + Oxygen <=> Pyridoxal + Hydrogen peroxide (R01711, EC 1.4.3.5). Catalysed by pyridoxamine 5'-phosphate oxidase: pdxH.
  L-Homoserine <=> O-Phospho-L-homoserine. ATP + L-Homoserine <=> ADP + O-Phospho-L-homoserine (R01771, EC 2.7.1.39). Catalysed by homoserine kinase: thrB (P4G45_07450).
  O-Phospho-L-homoserine <=> L-Threonine. O-Phospho-L-homoserine + H2O <=> L-Threonine + Orthophosphate (R01466, EC 4.2.3.1). Catalysed by threonine synthase: thrC (P4G45_07445), thrC (P4G45_11425).
  L-Rhamnose <=> L-Rhamnulose (R02437, EC 5.3.1.14). Catalysed by L-rhamnose isomerase / sugar isomerase: P4G45_06150.
  2-Dehydro-3-deoxy-L-rhamnonate <=> 2,4-Diketo-3-deoxy-L-fuconate. 2-Dehydro-3-deoxy-L-rhamnonate + NAD+ <=> 2,4-Diketo-3-deoxy-L-fuconate + NADH + H+ (R11339, EC 1.1.1.401). Catalysed by 2-dehydro-3-deoxy-L-rhamnonate dehydrogenase (NAD+): P4G45_11480.
  LL-2,6-Diaminoheptanedioate <=> meso-2,6-Diaminoheptanedioate (R02735, EC 5.1.1.7). Catalysed by diaminopimelate epimerase: dapF (P4G45_13065).
  meso-2,6-Diaminoheptanedioate <=> L-Lysine. meso-2,6-Diaminoheptanedioate <=> L-Lysine + CO2 (R00451, EC 4.1.1.20). Catalysed by diaminopimelate decarboxylase: lysA (P4G45_11255).
  D-Allose 6-phosphate <=> D-Allulose 6-phosphate (R09030, EC 5.3.1.6). Catalysed by ribose 5-phosphate isomerase B: rpiB.
  3-Hydroxy-3-(4-methylpent-3-en-1-yl)glutaryl-CoA <=> 7-Methyl-3-oxo-6-octenoyl-CoA. 3-Hydroxy-3-(4-methylpent-3-en-1-yl)glutaryl-CoA <=> 7-Methyl-3-oxo-6-octenoyl-CoA + Acetate (R08090, EC 4.1.3.4). Catalysed by hydroxymethylglutaryl-CoA lyase: P4G45_11900.
  2,3,4,5-Tetrahydrodipicolinate <=> (2S,4S)-4-Hydroxy-2,3,4,5-tetrahydrodipicolinate. 2,3,4,5-Tetrahydrodipicolinate + NAD+ + H2O <=> (2S,4S)-4-Hydroxy-2,3,4,5-tetrahydrodipicolinate + NADH + H+ (R04198, EC 1.17.1.8). Catalysed by 4-hydroxy-tetrahydrodipicolinate reductase: dapB (P4G45_03305).
  2,3,4,5-Tetrahydrodipicolinate <=> (2S,4S)-4-Hydroxy-2,3,4,5-tetrahydrodipicolinate. 2,3,4,5-Tetrahydrodipicolinate + NADP+ + H2O <=> (2S,4S)-4-Hydroxy-2,3,4,5-tetrahydrodipicolinate + NADPH + H+ (R04199, EC 1.17.1.8). Catalysed by 4-hydroxy-tetrahydrodipicolinate reductase: dapB.
  Protoanemonin <=> cis-Acetylacrylate. Protoanemonin + H2O <=> cis-Acetylacrylate (R05510, EC 3.1.1.45). Catalysed by carboxymethylenebutenolidase: P4G45_08495.
  cis-4-Carboxymethylenebut-2-en-4-olide <=> 2-Maleylacetate. cis-4-Carboxymethylenebut-2-en-4-olide + H2O <=> 2-Maleylacetate (R03893, EC 3.1.1.45). Catalysed by carboxymethylenebutenolidase: P4G45_08495.
  3-Sulfocatechol <=> 2-Hydroxymuconate. 3-Sulfocatechol + Oxygen + H2O <=> 2-Hydroxymuconate + Sulfite (R07795, EC 1.13.11.2). Catalysed by catechol 2,3-dioxygenase: P4G45_12815.
  trans-3-Chloro-2-propene-1-ol <=> trans-3-Chloroallyl aldehyde. trans-3-Chloro-2-propene-1-ol + NAD+ <=> trans-3-Chloroallyl aldehyde + NADH + H+ (R05233, EC 1.1.1.1). Catalysed by alcohol dehydrogenase, propanol-preferring: P4G45_05835.
  cis-3-Chloro-2-propene-1-ol <=> cis-3-Chloroallyl aldehyde. cis-3-Chloro-2-propene-1-ol + NAD+ <=> cis-3-Chloroallyl aldehyde + NADH + H+ (R05234, EC 1.1.1.1). Catalysed by alcohol dehydrogenase, propanol-preferring: P4G45_05835.
  3-Vinylcatechol <=> 2-Hydroxy-6-oxoocta-2,4,7-trienoate. 3-Vinylcatechol + Oxygen <=> 2-Hydroxy-6-oxoocta-2,4,7-trienoate (R05404, EC 1.13.11.2). Catalysed by catechol 2,3-dioxygenase: P4G45_12815.
  4-Chlorocatechol <=> 5-Chloro-2-hydroxymuconic semialdehyde. 4-Chlorocatechol + Oxygen <=> 5-Chloro-2-hydroxymuconic semialdehyde (R05406, EC 1.13.11.2). Catalysed by catechol 2,3-dioxygenase: P4G45_12815.
  cis-2-Chloro-4-carboxymethylenebut-2-en-1,4-olide <=> 2-Chloromaleylacetate. cis-2-Chloro-4-carboxymethylenebut-2-en-1,4-olide + H2O <=> 2-Chloromaleylacetate (R05511, EC 3.1.1.45). Catalysed by carboxymethylenebutenolidase: P4G45_08495.
  trans-4-Carboxymethylenebut-2-en-4-olide <=> 2-Maleylacetate. trans-4-Carboxymethylenebut-2-en-4-olide + H2O <=> 2-Maleylacetate (R06838, EC 3.1.1.45). Catalysed by carboxymethylenebutenolidase: P4G45_08495.
  2,5-Dichloro-carboxymethylenebut-2-en-4-olide <=> 2,5-Dichloro-4-oxohex-2-enedioate. 2,5-Dichloro-carboxymethylenebut-2-en-4-olide + H2O <=> 2,5-Dichloro-4-oxohex-2-enedioate (R06835, EC 3.1.1.45). Catalysed by carboxymethylenebutenolidase: P4G45_08495.
  1-Hydroxymethylnaphthalene <=> 1-Naphthaldehyde. 1-Hydroxymethylnaphthalene + NAD+ <=> 1-Naphthaldehyde + NADH + H+ (R06917, EC 1.1.1.1). Catalysed by alcohol dehydrogenase, propanol-preferring: P4G45_05835.
  (2-Naphthyl)methanol <=> 2-Naphthaldehyde. (2-Naphthyl)methanol + NAD+ <=> 2-Naphthaldehyde + NADH + H+ (R06927, EC 1.1.1.1). Catalysed by alcohol dehydrogenase, propanol-preferring: P4G45_05835.
  5-Fluoromuconolactone <=> 2-Maleylacetate. 5-Fluoromuconolactone + H2O <=> 2-Maleylacetate + Hydrofluoric acid (R08120, EC 3.1.1.45). Catalysed by carboxymethylenebutenolidase: P4G45_08495.
  4-Fluoromuconolactone <=> 2-Maleylacetate. 4-Fluoromuconolactone + H2O <=> 2-Maleylacetate + Hydrofluoric acid (R08121, EC 3.1.1.45). Catalysed by carboxymethylenebutenolidase: P4G45_08495.
  L-Fucono-1,5-lactone <=> L-Fuconate. L-Fucono-1,5-lactone + H2O <=> L-Fuconate (R10689, EC 3.1.1.120). Catalysed by L-fucono-1,5-lactonase: P4G45_03580.
  2,3,5-Trichlorodienelactone <=> 2,3,5-Trichloromaleylacetate. 2,3,5-Trichlorodienelactone + H2O <=> 2,3,5-Trichloromaleylacetate (R09136, EC 3.1.1.45). Catalysed by carboxymethylenebutenolidase: P4G45_08495.
  3-Chloro-2-methyldienelactone <=> 3-Chloro-2-methylmaleylacetate. 3-Chloro-2-methyldienelactone + H2O <=> 3-Chloro-2-methylmaleylacetate (R09220, EC 3.1.1.45). Catalysed by carboxymethylenebutenolidase: P4G45_08495.
  2-Chloro-5-methyl-cis-dienelactone <=> 2-Chloro-5-methylmaleylacetate. 2-Chloro-5-methyl-cis-dienelactone + H2O <=> 2-Chloro-5-methylmaleylacetate (R09222, EC 3.1.1.45). Catalysed by carboxymethylenebutenolidase: P4G45_08495.

Modules complete in this genome
  Pentose phosphate pathway, oxidative phase, glucose-6P => ribulose-5P (M00006)
  Pentose phosphate pathway, non-oxidative phase, fructose-6P => ribose-5P (M00007)
  CAM (Crassulacean acid metabolism), dark (M00168)
